Pathway: Aminoacyl-tRNA biosynthesis - Methylorubrum extorquens CM4
KEGG pathway mch00970
Organism: Methylorubrum extorquens CM4 (Prokaryotes > Bacteria > Alphaproteobacteria > Methylorubrum)
The steps and any description are KEGG's general ones. This genome's genes are matched to them by orthology.
Class: Genetic Information Processing > Translation

Reactions
* L-Tyrosine => L-Tyrosyl-tRNA(Tyr). ATP + L-Tyrosine + tRNA(Tyr) <=> AMP + Diphosphate + L-Tyrosyl-tRNA(Tyr) (R02918, EC 6.1.1.1). Catalysed by tyrosyl-tRNA synthetase: Mchl_3213.
* L-Alanine => L-Alanyl-tRNA. ATP + L-Alanine + tRNA(Ala) <=> AMP + Diphosphate + L-Alanyl-tRNA (R03038, EC 6.1.1.7). Catalysed by alanyl-tRNA synthetase: Mchl_2821.
* L-Arginine => L-Arginyl-tRNA(Arg). ATP + L-Arginine + tRNA(Arg) <=> AMP + Diphosphate + L-Arginyl-tRNA(Arg) (R03646, EC 6.1.1.19). Catalysed by arginyl-tRNA synthetase: Mchl_3705.
* L-Asparaginyl-tRNA(Asn) => L-Aspartyl-tRNA(Asn). L-Asparaginyl-tRNA(Asn) + L-Glutamate + Orthophosphate + ADP <=> L-Aspartyl-tRNA(Asn) + L-Glutamine + ATP + H2O (R04212, EC 6.3.5.6). Catalysed by aspartyl-tRNA(Asn)/glutamyl-tRNA(Gln) amidotransferase subunit A: Mchl_3647, Mchl_4838; aspartyl-tRNA(Asn)/glutamyl-tRNA(Gln) amidotransferase subunit B: Mchl_3288; aspartyl-tRNA(Asn)/glutamyl-tRNA(Gln) amidotransferase subunit C: Mchl_3646.
* L-Cysteine => L-Cysteinyl-tRNA(Cys). ATP + L-Cysteine + tRNA(Cys) <=> AMP + Diphosphate + L-Cysteinyl-tRNA(Cys) (R03650, EC 6.1.1.16). Catalysed by cysteinyl-tRNA synthetase: Mchl_5212.
* Glutaminyl-tRNA => L-Glutamyl-tRNA(Gln). Glutaminyl-tRNA + L-Glutamate + Orthophosphate + ADP <=> L-Glutamyl-tRNA(Gln) + L-Glutamine + ATP + H2O (R03905, EC 6.3.5.7). Catalysed by aspartyl-tRNA(Asn)/glutamyl-tRNA(Gln) amidotransferase subunit A: Mchl_3647, Mchl_4838; aspartyl-tRNA(Asn)/glutamyl-tRNA(Gln) amidotransferase subunit B: Mchl_3288; aspartyl-tRNA(Asn)/glutamyl-tRNA(Gln) amidotransferase subunit C: Mchl_3646.
* Glycine => Glycyl-tRNA(Gly). ATP + Glycine + tRNA(Gly) <=> AMP + Diphosphate + Glycyl-tRNA(Gly) (R03654, EC 6.1.1.14). Catalysed by glycyl-tRNA synthetase alpha chain: Mchl_3419; glycyl-tRNA synthetase beta chain: Mchl_3416.
* L-Histidine => L-Histidyl-tRNA(His). ATP + L-Histidine + tRNA(His) <=> AMP + Diphosphate + L-Histidyl-tRNA(His) (R03655, EC 6.1.1.21). Catalysed by histidyl-tRNA synthetase: Mchl_1834.
* L-Isoleucine => L-Isoleucyl-tRNA(Ile). ATP + L-Isoleucine + tRNA(Ile) <=> AMP + Diphosphate + L-Isoleucyl-tRNA(Ile) (R03656, EC 6.1.1.5). Catalysed by isoleucyl-tRNA synthetase: Mchl_2602.
* L-Leucine => L-Leucyl-tRNA. ATP + L-Leucine + tRNA(Leu) <=> AMP + Diphosphate + L-Leucyl-tRNA (R03657, EC 6.1.1.4). Catalysed by leucyl-tRNA synthetase: Mchl_1858.
* L-Lysine => L-Lysyl-tRNA. ATP + L-Lysine + tRNA(Lys) <=> AMP + Diphosphate + L-Lysyl-tRNA (R03658, EC 6.1.1.6). Catalysed by lysyl-tRNA synthetase, class I: Mchl_3206.
* L-Methionine => L-Methionyl-tRNA. ATP + L-Methionine + tRNA(Met) <=> AMP + Diphosphate + L-Methionyl-tRNA (R03659, EC 6.1.1.10). Catalysed by methionyl-tRNA synthetase: Mchl_4558.
* L-Methionyl-tRNA + 10-Formyltetrahydrofolate <=> Tetrahydrofolate + N-Formylmethionyl-tRNA (R03940, EC 2.1.2.9). Catalysed by methionyl-tRNA formyltransferase: Mchl_1917, Mchl_1190, Mchl_2763.
* L-Phenylalanine => L-Phenylalanyl-tRNA(Phe). ATP + L-Phenylalanine + tRNA(Phe) <=> AMP + Diphosphate + L-Phenylalanyl-tRNA(Phe) (R03660, EC 6.1.1.20). Catalysed by phenylalanyl-tRNA synthetase alpha chain: Mchl_1911; phenylalanyl-tRNA synthetase beta chain: Mchl_1912.
* L-Proline => L-Prolyl-tRNA(Pro). ATP + L-Proline + tRNA(Pro) <=> AMP + Diphosphate + L-Prolyl-tRNA(Pro) (R03661, EC 6.1.1.15). Catalysed by prolyl-tRNA synthetase: Mchl_1196.
* L-Serine => L-Seryl-tRNA(Ser). ATP + L-Serine + tRNA(Ser) <=> AMP + Diphosphate + L-Seryl-tRNA(Ser) (R03662, EC 6.1.1.11). Catalysed by seryl-tRNA synthetase: Mchl_4604.
* L-Threonine => L-Threonyl-tRNA(Thr). ATP + L-Threonine + tRNA(Thr) <=> AMP + Diphosphate + L-Threonyl-tRNA(Thr) (R03663, EC 6.1.1.3). Catalysed by threonyl-tRNA synthetase: Mchl_2598.
* L-Tryptophan => L-Tryptophanyl-tRNA(Trp). ATP + L-Tryptophan + tRNA(Trp) <=> AMP + Diphosphate + L-Tryptophanyl-tRNA(Trp) (R03664, EC 6.1.1.2). Catalysed by tryptophanyl-tRNA synthetase: Mchl_0338.
* L-Valine => L-Valyl-tRNA(Val). ATP + L-Valine + tRNA(Val) <=> AMP + Diphosphate + L-Valyl-tRNA(Val) (R03665, EC 6.1.1.9). Catalysed by valyl-tRNA synthetase: Mchl_5159.
* L-Aspartate => L-Aspartyl-tRNA(Asp). tRNA(Asp) + L-Aspartate + ATP <=> L-Aspartyl-tRNA(Asp) + Diphosphate + AMP (R05577, EC 6.1.1.12). Catalysed by aspartyl-tRNA synthetase: Mchl_4374.
* L-Glutamate => L-Glutamyl-tRNA(Glu). tRNA(Glu) + L-Glutamate + ATP <=> L-Glutamyl-tRNA(Glu) + Diphosphate + AMP (R05578, EC 6.1.1.17). Catalysed by glutamyl-tRNA synthetase: Mchl_5146, Mchl_5220.
* L-Serine => L-Seryl-tRNA(Sec). ATP + L-Serine + tRNA(Sec) <=> AMP + Diphosphate + L-Seryl-tRNA(Sec) (R08218, EC 6.1.1.11). Catalysed by seryl-tRNA synthetase: Mchl_4604.

Other genes on the map
* Mchl_R0055: tRNA-Ala [K14218]
* Mchl_R0013: tRNA-Ala [K14218]
* Mchl_R0042: tRNA-Ala [K14218]
* Mchl_R0021: tRNA-Ala [K14218]
* Mchl_R0034: tRNA-Ala [K14218]
* Mchl_R0027: tRNA-Ala [K14218]
* Mchl_R0066: tRNA-Ala [K14218]
* Mchl_R0045: tRNA-Arg [K14219]
* Mchl_R0038: tRNA-Arg [K14219]
* Mchl_R0068: tRNA-Arg [K14219]
* Mchl_R0078: tRNA-Asn [K14220]
* Mchl_R0037: tRNA-Asp [K14221]
* Mchl_R0077: tRNA-Cys [K14222]
* Mchl_R0071: tRNA-Gln [K14223]
* Mchl_R0074: tRNA-Gln [K14223]
* Mchl_R0005: tRNA-Glu [K14224]
* Mchl_R0030: tRNA-Glu [K14224]
* Mchl_R0063: tRNA-Gly [K14225]
* Mchl_R0009: tRNA-Gly [K14225]
* Mchl_R0046: tRNA-Gly [K14225]
* Mchl_R0047: tRNA-Gly [K14225]
* Mchl_R0059: tRNA-His [K14226]
* Mchl_R0014: tRNA-Ile [K14227]
* Mchl_R0035: tRNA-Ile [K14227]
* Mchl_R0022: tRNA-Ile [K14227]
* Mchl_R0043: tRNA-Ile [K14227]
* Mchl_R0028: tRNA-Ile [K14227]
* Mchl_R0051: tRNA-Leu [K14228]
* Mchl_R0070: tRNA-Leu [K14228]
* Mchl_R0072: tRNA-Leu [K14228]
* Mchl_R0053: tRNA-Leu [K14228]
* Mchl_R0016: tRNA-Leu [K14228]
* Mchl_R0079: tRNA-Lys [K14229]
* Mchl_R0060: tRNA-Lys [K14229]
* Mchl_R0061: tRNA-Ser [K14229]
* Mchl_R0004: tRNA-Met [K14230]
* Mchl_R0010: tRNA-Met [K14230]
* Mchl_R0018: tRNA-Met [K14230]
* Mchl_R0024: tRNA-Met [K14230]
* Mchl_R0031: tRNA-Met [K14230]
* Mchl_R0039: tRNA-Met [K14230]
* Mchl_R0064: tRNA-Met [K14230]
* Mchl_R0056: tRNA-Phe [K14231]
* Mchl_R0067: tRNA-Pro [K14232]
* Mchl_R0062: tRNA-Pro [K14232]
* Mchl_R0075: tRNA-Pro [K14232]
* Mchl_R0006: tRNA-Ser [K14233]
* Mchl_R0008: tRNA-Ser [K14233]
* Mchl_R0017: tRNA-Ser [K14233]
* Mchl_R0065: tRNA-Ser [K14233]
* Mchl_R0057: tRNA-Thr [K14234]
* Mchl_R0050: tRNA-Thr [K14234]
* Mchl_R0001: tRNA-Thr [K14234]
* Mchl_R0069: tRNA-Trp [K14235]
* Mchl_R0058: tRNA-Tyr [K14236]
* Mchl_R0002: tRNA-Tyr [K14236]
* Mchl_R0003: tRNA-Tyr [K14236]
* Mchl_R0073: tRNA-Tyr [K14236]
* Mchl_R0054: tRNA-Val [K14237]
* Mchl_R0007: tRNA-Val [K14237]
* Mchl_R0049: tRNA-Val [K14237]
